Reactions with no subsystem in an organism or community that the file does not name (part 3 of 4)
Subsystem of unknown_taxon_SEED_model (freiburgermsu/CommScores), a genome-scale metabolic model of an organism or community that the file does not name. It holds 385 reactions and 519 genes.

178. 2-acyl-glycerophospho-glycerol acyltransferase (n-C16:1), EC 2.3.1.40
   ATP + hexadecenoate + 2-Acyl-sn-glycero-3-phosphoglycerol hexadec-9-enoyl -> PPi + AMP + H+ + Phosphatidylglycerol dihexadec-9-enoyl  (cytosol)
   Genes: PAg1_S5_assembly.RAST.CDS.1783 or PAg1_S5_assembly.RAST.CDS.1783

179. fatty-acid--CoA ligase (hexadecenoate), peroxisomal
   ATP + CoA + hexadecenoate -> PPi + AMP + Hexadecenoyl-CoA  (cytosol)
   Genes: PAg1_S5_assembly.RAST.CDS.1425 or PAg1_S5_assembly.RAST.CDS.1425_mRNA

180. Lysophospholipase L2 (2-acylglycerophosphoethanolamine, n-C16:1), EC 3.1.1.5
   H2O + 2-Acyl-sn-glycero-3-phosphoethanolamine hexadec-9-enoyl <-> H+ + Glycerophosphoethanolamine + hexadecenoate  (cytosol)
   Genes: PAg1_S5_assembly.RAST.CDS.2271 or (PAg1_S5_assembly.RAST.CDS.3727 or PAg1_S5_assembly.RAST.CDS.3727_mRNA)

181. Lysophospholipase L1 (2-acylglycerophosphoethanolamine, n-C14:1) (periplasm), EC 3.1.1.5
   H2O + 1-Acyl-sn-glycero-3-phosphoethanolamine tetradec-7-enoyl <-> H+ + Glycerophosphoethanolamine + tetradecenoate  (cytosol)
   Genes: PAg1_S5_assembly.RAST.CDS.2271 or (PAg1_S5_assembly.RAST.CDS.3727 or PAg1_S5_assembly.RAST.CDS.3727_mRNA)

182. 2-acyl-glycerophospho-ethanolamine acyltransferase (n-C14:1), EC 2.3.1.40
   ATP + tetradecenoate + 2-Acyl-sn-glycero-3-phosphoethanolamine tetradec-7-enoyl -> PPi + AMP + H+ + phosphatidylethanolamine ditetradec-7-enoyl  (cytosol)
   Genes: PAg1_S5_assembly.RAST.CDS.1783 or PAg1_S5_assembly.RAST.CDS.1783

183. 2-acyl-glycerophospho-glycerol acyltransferase (n-C18:1), EC 2.3.1.40
   ATP + octadecenoate + 2-Acyl-sn-glycero-3-phosphoglycerol octadec-11-enoyl -> PPi + AMP + H+ + Phosphatidylglycerol dioctadec-11-enoyl  (cytosol)
   Genes: PAg1_S5_assembly.RAST.CDS.1783 or PAg1_S5_assembly.RAST.CDS.1783

184. 2-acyl-glycerophospho-ethanolamine acyltransferase (n-C18:1), EC 2.3.1.40
   ATP + octadecenoate + 2-Acyl-sn-glycero-3-phosphoethanolamine octadec-11-enoyl -> PPi + AMP + H+ + phosphatidylethanolamine dioctadec-11-enoyl  (cytosol)
   Genes: PAg1_S5_assembly.RAST.CDS.1783 or PAg1_S5_assembly.RAST.CDS.1783

185. fatty-acid--CoA ligase (octadecenoate)
   ATP + CoA + octadecenoate -> PPi + AMP + Octadecenoyl-CoA  (cytosol)
   Genes: PAg1_S5_assembly.RAST.CDS.1425 or PAg1_S5_assembly.RAST.CDS.1425_mRNA

186. Sulfate adenyltransferase
   H2O + ATP + GTP + Sulfate -> Phosphate + PPi + GDP + H+ + APS  (cytosol)
   Genes: (PAg1_S5_assembly.RAST.CDS.4423 or PAg1_S5_assembly.RAST.CDS.4423_mRNA) and (PAg1_S5_assembly.RAST.CDS.4424 or PAg1_S5_assembly.RAST.CDS.4424_mRNA)

187. L-allo-threonine dehydrogenase
   NADP + L-Allothreonine <-> NADPH + H+ + L-2-Amino-acetoacetate  (cytosol)
   Genes: PAg1_S5_assembly.RAST.CDS.1223

188. succinate dehyrdogenase
   FADH2 + Ubiquinone-8 -> FAD + H+ + Ubiquinol-8  (cytosol)
   Genes: (PAg1_S5_assembly.RAST.CDS.400 or PAg1_S5_assembly.RAST.CDS.400_mRNA) and (PAg1_S5_assembly.RAST.CDS.403 or PAg1_S5_assembly.RAST.CDS.403_mRNA) and (PAg1_S5_assembly.RAST.CDS.402 or PAg1_S5_assembly.RAST.CDS.402_mRNA) and (PAg1_S5_assembly.RAST.CDS.401 or PAg1_S5_assembly.RAST.CDS.401_mRNA)

189. 12-methyl-3-hydroxy-tetra-decanoyl-ACP hydro-lyase, EC 4.2.1.0
   12-methyl-3-hydroxy-tetra-decanoyl-ACP <-> H2O + 12-methyl-trans-tetra-dec-2-enoyl-ACP  (cytosol)
   Genes: PAg1_S5_assembly.RAST.CDS.628

190. 12-methyl-trans-tetra-dec-2-enoyl-ACP:NAD+ oxidoreductase (A-specific), EC 1.3.1.0
   NADH + H+ + 12-methyl-trans-tetra-dec-2-enoyl-ACP -> NAD + 12-methyl-tetra-decanoyl-ACP  (cytosol)
   Genes: PAg1_S5_assembly.RAST.CDS.1318 or PAg1_S5_assembly.RAST.CDS.1318_mRNA

191. Lactose galactohydrolase, EC 3.2.1.108, 3.2.1.23
   H2O + LACT <-> D-Glucose + Galactose  (cytosol)
   Genes: PAg1_S5_assembly.RAST.CDS.2416 or PAg1_S5_assembly.RAST.CDS.2416_mRNA or PAg1_S5_assembly.RAST.CDS.76 or PAg1_S5_assembly.RAST.CDS.76_mRNA

192. D glucose aldose ketose isomerase, EC 5.3.1.5
   D-Glucose <-> D-Fructose  (cytosol)
   Genes: PAg1_S5_assembly.RAST.CDS.3873

193. ATP:D-fructose 6-phosphotransferase, EC 2.7.1.1, 2.7.1.4
   ATP + D-Fructose -> ADP + H+ + D-fructose-6-phosphate  (cytosol)
   Genes: PAg1_S5_assembly.RAST.CDS.4220 or PAg1_S5_assembly.RAST.CDS.4220_mRNA

194. D-Mannitol-1-phosphate:NAD+ 5-oxidoreductase, EC 1.1.1.17
   NAD + D-mannitol-1-phosphate <-> NADH + H+ + D-fructose-6-phosphate  (cytosol)
   Genes: PAg1_S5_assembly.RAST.CDS.3803 or PAg1_S5_assembly.RAST.CDS.3803_mRNA

195. D mannose 6 phosphate aldose ketose isomerase, EC 5.3.1.8
   D-mannose-6-phosphate <-> D-fructose-6-phosphate  (cytosol)
   Genes: PAg1_S5_assembly.RAST.CDS.1107 or PAg1_S5_assembly.RAST.CDS.1107_mRNA or PAg1_S5_assembly.RAST.CDS.2401 or PAg1_S5_assembly.RAST.CDS.2401_mRNA or PAg1_S5_assembly.RAST.CDS.2446 or PAg1_S5_assembly.RAST.CDS.2446_mRNA

196. D glucose 6 phosphate aldose ketose isomerase, EC 5.3.1.9
   D-glucose-6-phosphate <-> D-fructose-6-phosphate  (cytosol)
   Genes: PAg1_S5_assembly.RAST.CDS.2015 or PAg1_S5_assembly.RAST.CDS.2015_mRNA

197. beta-glucosidase (methyl-alpha-D-glucoside), EC 3.2.1.21
   H2O + alpha-Methyl-D-glucoside <-> D-Glucose + Methanol  (cytosol)
   Genes: PAg1_S5_assembly.RAST.CDS.2883 or PAg1_S5_assembly.RAST.CDS.2883_mRNA

198. beta-glucosidase, EC 3.2.1.21
   H2O + beta-Methylglucoside <-> D-Glucose + Methanol  (cytosol)
   Genes: PAg1_S5_assembly.RAST.CDS.2883 or PAg1_S5_assembly.RAST.CDS.2883_mRNA

199. Amylomaltase (maltohexaose), EC 2.4.1.25
   Maltose + Maltohexaose <-> D-Glucose + Maltoheptaose  (cytosol)
   Genes: PAg1_S5_assembly.RAST.CDS.2506 or PAg1_S5_assembly.RAST.CDS.2506_mRNA or PAg1_S5_assembly.RAST.CDS.3294 or PAg1_S5_assembly.RAST.CDS.3294_mRNA

200. Maltodextrin phosphorylase (maltoheptaose)
   Phosphate + Maltoheptaose <-> Glucose-1-phosphate + Maltohexaose  (cytosol)
   Genes: PAg1_S5_assembly.RAST.CDS.2507 or PAg1_S5_assembly.RAST.CDS.2507_mRNA or PAg1_S5_assembly.RAST.CDS.3295 or PAg1_S5_assembly.RAST.CDS.3295_mRNA

201. Maltodextrin phosphorylase (maltopentaose)
   Phosphate + Maltopentaose <-> Glucose-1-phosphate + Maltotetraose  (cytosol)
   Genes: (PAg1_S5_assembly.RAST.CDS.2507 or PAg1_S5_assembly.RAST.CDS.2507_mRNA or PAg1_S5_assembly.RAST.CDS.3295 or PAg1_S5_assembly.RAST.CDS.3295_mRNA) or (PAg1_S5_assembly.RAST.CDS.3310 or PAg1_S5_assembly.RAST.CDS.3310_mRNA)

202. 1 4 alpha glucan branching enzyme
   Phosphate + Glycogen <-> Glucose-1-phosphate + glycogen(n-1)  (cytosol)
   Genes: PAg1_S5_assembly.RAST.CDS.3310 or PAg1_S5_assembly.RAST.CDS.3310_mRNA

203. Maltodextrin phosphorylase (maltohexaose)
   Phosphate + Maltohexaose <-> Glucose-1-phosphate + Maltopentaose  (cytosol)
   Genes: (PAg1_S5_assembly.RAST.CDS.2507 or PAg1_S5_assembly.RAST.CDS.2507_mRNA or PAg1_S5_assembly.RAST.CDS.3295 or PAg1_S5_assembly.RAST.CDS.3295_mRNA) or (PAg1_S5_assembly.RAST.CDS.3310 or PAg1_S5_assembly.RAST.CDS.3310_mRNA)

204. glycogen synthase (ADPGlc), EC 2.4.1.21
   ADPglucose + glycogen(n-1) <-> ADP + Glycogen  (cytosol)
   Genes: PAg1_S5_assembly.RAST.CDS.3311 or PAg1_S5_assembly.RAST.CDS.3311_mRNA

205. P1 P5 bis5 adenosylpentaphosphate nucleotidohydrolase ATP forming, EC 3.6.1.61
   H2O + Bis(5'-adenosyl) pentaphosphate <-> ATP + ADP  (cytosol)
   Genes: PAg1_S5_assembly.RAST.CDS.1619 or PAg1_S5_assembly.RAST.CDS.1619_mRNA

206. 8-methyl-3-hydroxy-decanoyl-ACP hydro-lyase, EC 4.2.1.0
   8-methyl-3-hydroxy-decanoyl-ACP <-> H2O + 8-methyl-trans-dec-2-enoyl-ACP  (cytosol)
   Genes: PAg1_S5_assembly.RAST.CDS.628

207. 8-methyl-trans-dec-2-enoyl-ACP:NAD+ oxidoreductase (A-specific), EC 1.3.1.0
   NADH + H+ + 8-methyl-trans-dec-2-enoyl-ACP -> NAD + 8-methyl-decanoyl-ACP  (cytosol)
   Genes: PAg1_S5_assembly.RAST.CDS.1318 or PAg1_S5_assembly.RAST.CDS.1318_mRNA

208. Methyltransferase, EC 2.1.1.-
   S-Adenosyl-L-methionine + Tetrahydropteroyltri-L-glutamate -> S-Adenosyl-homocysteine + H+ + 5-Methyltetrahydropteroyltri-L-glutamate  (cytosol)
   Genes: PAg1_S5_assembly.RAST.CDS.2451 or PAg1_S5_assembly.RAST.CDS.2451_mRNA or PAg1_S5_assembly.RAST.CDS.3721 or PAg1_S5_assembly.RAST.CDS.3721_mRNA

209. S adenosyl L methionine E prop 1 ene 1 2 3 tricarboxylate 2 O methyltransferase, EC 2.1.1.144
   S-Adenosyl-L-methionine + trans-Aconitate <-> S-Adenosyl-homocysteine + (E)-3-(Methoxycarbonyl)pent-2-enedioate  (cytosol)
   Genes: PAg1_S5_assembly.RAST.CDS.4446 or PAg1_S5_assembly.RAST.CDS.4446_mRNA

210. diacylglycerol kinase (n-C14:1), EC 2.7.1.107
   ATP + 1,2-Diacyl-sn-glycerol ditetradec-7-enoyl -> ADP + 1,2-ditetradec-7-enoyl-sn-glycerol 3-phosphate  (cytosol)
   Genes: PAg1_S5_assembly.RAST.CDS.2000 or PAg1_S5_assembly.RAST.CDS.2000_mRNA

211. CDP-diacylglycerol synthetase (n-C14:1), EC 2.7.7.41
   CTP + 1,2-ditetradec-7-enoyl-sn-glycerol 3-phosphate -> PPi + H+ + CDP-1,2-ditetradec-7-enoylglycerol  (cytosol)
   Genes: PAg1_S5_assembly.RAST.CDS.1505 or PAg1_S5_assembly.RAST.CDS.1505_mRNA or PAg1_S5_assembly.RAST.CDS.1883 or PAg1_S5_assembly.RAST.CDS.1883_mRNA or PAg1_S5_assembly.RAST.CDS.1884 or PAg1_S5_assembly.RAST.CDS.1884_mRNA

212. CDP-Diacylglycerol pyrophostatase (n-C14:1), EC 3.6.1.26
   H2O + CDP-1,2-ditetradec-7-enoylglycerol -> CMP + H+ + 1,2-ditetradec-7-enoyl-sn-glycerol 3-phosphate  (cytosol)
   Genes: PAg1_S5_assembly.RAST.CDS.1714 or PAg1_S5_assembly.RAST.CDS.1714_mRNA or PAg1_S5_assembly.RAST.CDS.4305 or PAg1_S5_assembly.RAST.CDS.4305_mRNA

213. anteisoheptadecanoyl-Diacylglycerol kinase, EC 2.7.1.107
   ATP + 1,2-Dianteisoheptadecanoyl-sn-glycerol <-> ADP + 1,2-dianteisoheptadecanoyl-sn-glycerol 3-phosphate  (cytosol)
   Genes: PAg1_S5_assembly.RAST.CDS.2000 or PAg1_S5_assembly.RAST.CDS.2000_mRNA

214. anteisoheptadecanoyl-phosphatidate cytidylyltransferase, EC 2.7.7.41
   CTP + 1,2-dianteisoheptadecanoyl-sn-glycerol 3-phosphate -> PPi + H+ + CDP-1,2-dianteisoheptadecanoylglycerol  (cytosol)
   Genes: PAg1_S5_assembly.RAST.CDS.1505 or PAg1_S5_assembly.RAST.CDS.1505_mRNA or PAg1_S5_assembly.RAST.CDS.1883 or PAg1_S5_assembly.RAST.CDS.1883_mRNA or PAg1_S5_assembly.RAST.CDS.1884 or PAg1_S5_assembly.RAST.CDS.1884_mRNA

215. 5-methyl-3-hydroxy-hexanoyl-ACP hydro-lyase, EC 4.2.1.0
   5-methyl-3-hydroxy-hexanoyl-ACP <-> H2O + 5-methyl-trans-hex-2-enoyl-ACP  (cytosol)
   Genes: PAg1_S5_assembly.RAST.CDS.628 or (PAg1_S5_assembly.RAST.CDS.1500 or PAg1_S5_assembly.RAST.CDS.1500_mRNA)

216. 5-methyl-trans-hex-2-enoyl-ACP:NAD+ oxidoreductase (A-specific), EC 1.3.1.0
   NADH + H+ + 5-methyl-trans-hex-2-enoyl-ACP -> NAD + 5-methyl-hexanoyl-ACP  (cytosol)
   Genes: PAg1_S5_assembly.RAST.CDS.1318 or PAg1_S5_assembly.RAST.CDS.1318_mRNA

217. FMNH2-dependent monooxygenase (sulfoacetate)
   O2 + FMNH2 + Sulfoacetate -> H2O + Glyoxalate + FMN + H+ + Sulfite  (cytosol)
   Genes: PAg1_S5_assembly.RAST.CDS.4159 or PAg1_S5_assembly.RAST.CDS.4159_mRNA or PAg1_S5_assembly.RAST.CDS.614 or PAg1_S5_assembly.RAST.CDS.614_mRNA

218. 7-methyl-3-hydroxy-octanoyl-ACP hydro-lyase, EC 4.2.1.0
   7-methyl-3-hydroxy-octanoyl-ACP <-> H2O + 7-methyl-trans-oct-2-enoyl-ACP  (cytosol)
   Genes: PAg1_S5_assembly.RAST.CDS.628 or (PAg1_S5_assembly.RAST.CDS.1500 or PAg1_S5_assembly.RAST.CDS.1500_mRNA)

219. 7-methyl-trans-oct-2-enoyl-ACP:NAD+ oxidoreductase (A-specific), EC 1.3.1.0
   NADH + H+ + 7-methyl-trans-oct-2-enoyl-ACP -> NAD + 7-methyl-octanoyl-ACP  (cytosol)
   Genes: PAg1_S5_assembly.RAST.CDS.1318 or PAg1_S5_assembly.RAST.CDS.1318_mRNA

220. Spermidine acetyltransferase (N8), EC 2.3.1.57
   Acetyl-CoA + Spermidine -> CoA + H+ + N8-Acetylspermidine  (cytosol)
   Genes: PAg1_S5_assembly.RAST.CDS.3489 or PAg1_S5_assembly.RAST.CDS.3489_mRNA

221. arsenate reductase
   2 GSH + H+ + Arsenate <-> H2O + Oxidized glutathione + Arsenite  (cytosol)
   Genes: PAg1_S5_assembly.RAST.CDS.716 or PAg1_S5_assembly.RAST.CDS.716_mRNA

222. ATP L selenomethione S adenosyltransferase, EC 2.5.1.6
   H2O + ATP + Selenomethionine -> Phosphate + PPi + H+ + Se-Adenosylselenomethionine  (cytosol)
   Genes: PAg1_S5_assembly.RAST.CDS.2929 or PAg1_S5_assembly.RAST.CDS.2929_mRNA

223. (S)-Malate:oxygen oxidoreductase, EC 1.1.3.3
   O2 + L-Malate -> H2O2 + Oxaloacetate  (cytosol)
   Genes: PAg1_S5_assembly.RAST.CDS.2524 or PAg1_S5_assembly.RAST.CDS.2524_mRNA or PAg1_S5_assembly.RAST.CDS.3444 or PAg1_S5_assembly.RAST.CDS.3444_mRNA

224. NAD kinase (dTTP), EC 2.7.1.23
   NAD + TTP -> NADP + H+ + dTDP  (cytosol)
   Genes: PAg1_S5_assembly.RAST.CDS.3543 or PAg1_S5_assembly.RAST.CDS.3543_mRNA

225. palmitoyl-lipoteichoic acid synthesis (n=24), linked, N-acetylglucosamine substituted, EC 2.7.8.-
   24 UDP-N-acetylglucosamine + Palmitoyllipoteichoic acid (n=24), linked, unsubstituted <-> 24 UDP + Palmitoyllipoteichoic acid (n=24), linked, N-acetyl-D-glucosamine  (cytosol)
   Genes: PAg1_S5_assembly.RAST.CDS.3757 or PAg1_S5_assembly.RAST.CDS.3757_mRNA

226. methionyl aminopeptidase
   H2O + gly-pro-L -> Glycine + L-Proline  (cytosol)
   Genes: (PAg1_S5_assembly.RAST.CDS.1512 or PAg1_S5_assembly.RAST.CDS.1512_mRNA or PAg1_S5_assembly.RAST.CDS.2173 or PAg1_S5_assembly.RAST.CDS.2173_mRNA) or (PAg1_S5_assembly.RAST.CDS.1765 or PAg1_S5_assembly.RAST.CDS.1765_mRNA) or (PAg1_S5_assembly.RAST.CDS.611 or PAg1_S5_assembly.RAST.CDS.611_mRNA) or PAg1_S5_assembly.RAST.CDS.529 or (PAg1_S5_assembly.RAST.CDS.3583 or PAg1_S5_assembly.RAST.CDS.3583_mRNA) or PAg1_S5_assembly.RAST.CDS.529

227. proline oxidase, EC 1.5.1.2
   L-Proline + Ubiquinone-8 -> H+ + 1-Pyrroline-5-carboxylate + Ubiquinol-8  (cytosol)
   Genes: PAg1_S5_assembly.RAST.CDS.3987

228. FACOAL150(anteiso), EC 6.2.1.3
   ATP + CoA + fa4 -> PPi + AMP + fa4coa  (cytosol)
   Genes: PAg1_S5_assembly.RAST.CDS.1425 or PAg1_S5_assembly.RAST.CDS.1425_mRNA

229. UDP-N-acetyl-D-mannosaminuronic acid transferase
   Undecaprenyl diphospho N-acetyl-glucosamine + UDP-N-acetyl-D-mannosaminouronate <-> UDP + Undecaprenyl-diphospho-N-acetylglucosamine-N-acetylmannosaminuronate  (cytosol)
   Genes: PAg1_S5_assembly.RAST.CDS.3748 or PAg1_S5_assembly.RAST.CDS.3748_mRNA

230. N-Acetyl-D-glucosamine(anhydrous)N-Acetylmuramyl-tetrapeptide beta -1,4-N-acetylglucosaminidase
   H2O + N-Acetyl-D-glucosamine(anhydrous)N-Acetylmuramyl-tetrapeptide <-> N-Acetyl-D-glucosamine + 1,6-anhydrous-N-Acetylmuramyl-tetrapeptide  (cytosol)
   Genes: PAg1_S5_assembly.RAST.CDS.1792 or PAg1_S5_assembly.RAST.CDS.1792_mRNA or PAg1_S5_assembly.RAST.CDS.475 or PAg1_S5_assembly.RAST.CDS.475_mRNA or PAg1_S5_assembly.RAST.CDS.761 or PAg1_S5_assembly.RAST.CDS.761_mRNA

231. anhydrous-N-Acetylmuramyl-tetrapeptide amidase
   H2O + 1,6-anhydrous-N-Acetylmuramyl-tetrapeptide <-> L-alanine-D-glutamate-meso-2,6-diaminoheptanedioate-D-alanine + 1,6-anhydrous-N-Acetylmuramate  (cytosol)
   Genes: (PAg1_S5_assembly.RAST.CDS.1567 or PAg1_S5_assembly.RAST.CDS.1567_mRNA or PAg1_S5_assembly.RAST.CDS.564) or (PAg1_S5_assembly.RAST.CDS.2860 or PAg1_S5_assembly.RAST.CDS.2860_mRNA or PAg1_S5_assembly.RAST.CDS.3181 or PAg1_S5_assembly.RAST.CDS.3181_mRNA or PAg1_S5_assembly.RAST.CDS.3678 or PAg1_S5_assembly.RAST.CDS.3678_mRNA or PAg1_S5_assembly.RAST.CDS.564)

232. UDP-N-acetylmuramate:L-alanyl-gamma-D-glutamyl-meso-diaminopimelate-D-alanine ligase
   ATP + UDP-MurNAc + L-alanine-D-glutamate-meso-2,6-diaminoheptanedioate-D-alanine -> ADP + Phosphate + H+ + UDP-N-acetylmuramoyl-L-alanyl-D-gamma-glutamyl-meso-2,6-diaminopimelate-D-alanine  (cytosol)
   Genes: PAg1_S5_assembly.RAST.CDS.3146 or PAg1_S5_assembly.RAST.CDS.3146_mRNA

233. UDP-N-acetylmuramoyl-L-alanyl-D-gamma-glutamyl-meso-2,6-diaminopimelate-D-alanine L,D-carboxypeptidase
   H2O + UDP-N-acetylmuramoyl-L-alanyl-D-gamma-glutamyl-meso-2,6-diaminopimelate-D-alanine <-> D-Alanine + UDP-N-acetylmuramoyl-L-alanyl-D-gamma-glutamyl-meso-2-6-diaminopimelate  (cytosol)
   Genes: PAg1_S5_assembly.RAST.CDS.796 or PAg1_S5_assembly.RAST.CDS.796_mRNA

234. murein D,D-carboxypeptidase (murein5p4p) (periplasm), EC 3.4.16.4
   H2O + two linked disacharide pentapeptide and tetrapeptide murein units (uncrosslinked, middle of chain) <-> D-Alanine + two linked disacharide tetrapeptide murein units (uncrosslinked, middle of chain)  (cytosol)
   Genes: PAg1_S5_assembly.RAST.CDS.1823 or PAg1_S5_assembly.RAST.CDS.1823_mRNA or PAg1_S5_assembly.RAST.CDS.2808 or PAg1_S5_assembly.RAST.CDS.2808_mRNA or PAg1_S5_assembly.RAST.CDS.350 or PAg1_S5_assembly.RAST.CDS.350_mRNA or PAg1_S5_assembly.RAST.CDS.539 or PAg1_S5_assembly.RAST.CDS.539_mRNA

235. murein D,D-carboxypeptidase (murein5px4p) (periplasm), EC 3.4.16.4
   H2O + two disacharide linked murein units, pentapeptide crosslinked tetrapeptide (A2pm->D-ala) (middle of chain) <-> D-Alanine + two disacharide linked murein units, tetrapeptide corsslinked tetrapeptide (A2pm->D-ala) (middle of chain)  (cytosol)
   Genes: PAg1_S5_assembly.RAST.CDS.1823 or PAg1_S5_assembly.RAST.CDS.1823_mRNA or PAg1_S5_assembly.RAST.CDS.2808 or PAg1_S5_assembly.RAST.CDS.2808_mRNA or PAg1_S5_assembly.RAST.CDS.350 or PAg1_S5_assembly.RAST.CDS.350_mRNA or PAg1_S5_assembly.RAST.CDS.539 or PAg1_S5_assembly.RAST.CDS.539_mRNA

236. murein D,D-endopeptidase (murein4px4p) (periplasm)
   H2O + two disacharide linked murein units, tetrapeptide corsslinked tetrapeptide (A2pm->D-ala) (middle of chain) <-> two linked disacharide tetrapeptide murein units (uncrosslinked, middle of chain)  (cytosol)
   Genes: (PAg1_S5_assembly.RAST.CDS.1823 or PAg1_S5_assembly.RAST.CDS.1823_mRNA or PAg1_S5_assembly.RAST.CDS.2808 or PAg1_S5_assembly.RAST.CDS.2808_mRNA or PAg1_S5_assembly.RAST.CDS.350 or PAg1_S5_assembly.RAST.CDS.350_mRNA or PAg1_S5_assembly.RAST.CDS.539 or PAg1_S5_assembly.RAST.CDS.539_mRNA) or (PAg1_S5_assembly.RAST.CDS.473 or PAg1_S5_assembly.RAST.CDS.473_mRNA)

237. N-Acetyl-D-glucosamine(anhydrous)N-Acetylmuramyl-tetrapeptide amidase
   H2O + N-Acetyl-D-glucosamine(anhydrous)N-Acetylmuramyl-tetrapeptide <-> L-alanine-D-glutamate-meso-2,6-diaminoheptanedioate-D-alanine + N-Acetyl-D-glucosamine(anhydrous)N-Acetylmuramic acid  (cytosol)
   Genes: (PAg1_S5_assembly.RAST.CDS.1567 or PAg1_S5_assembly.RAST.CDS.1567_mRNA or PAg1_S5_assembly.RAST.CDS.564) or (PAg1_S5_assembly.RAST.CDS.2860 or PAg1_S5_assembly.RAST.CDS.2860_mRNA or PAg1_S5_assembly.RAST.CDS.3181 or PAg1_S5_assembly.RAST.CDS.3181_mRNA or PAg1_S5_assembly.RAST.CDS.3678 or PAg1_S5_assembly.RAST.CDS.3678_mRNA or PAg1_S5_assembly.RAST.CDS.564)

238. N-Acetyl-D-glucosamine(anhydrous)N-Acetylmuramyl-tripeptide amidase
   H2O + N-Acetyl-D-glucosamine(anhydrous)N-Acetylmuramyl-tripeptide <-> L-alanine-D-glutamate-meso-2,6-diaminoheptanedioate + N-Acetyl-D-glucosamine(anhydrous)N-Acetylmuramic acid  (cytosol)
   Genes: (PAg1_S5_assembly.RAST.CDS.1567 or PAg1_S5_assembly.RAST.CDS.1567_mRNA or PAg1_S5_assembly.RAST.CDS.564) or (PAg1_S5_assembly.RAST.CDS.2860 or PAg1_S5_assembly.RAST.CDS.2860_mRNA or PAg1_S5_assembly.RAST.CDS.3181 or PAg1_S5_assembly.RAST.CDS.3181_mRNA or PAg1_S5_assembly.RAST.CDS.3678 or PAg1_S5_assembly.RAST.CDS.3678_mRNA or PAg1_S5_assembly.RAST.CDS.564)

239. anhydrous-N-Acetylmuramyl-tripeptide amidase
   H2O + 1,6-anhydrous-N-Acetylmuramyl-tripeptide <-> L-alanine-D-glutamate-meso-2,6-diaminoheptanedioate + 1,6-anhydrous-N-Acetylmuramate  (cytosol)
   Genes: (PAg1_S5_assembly.RAST.CDS.1567 or PAg1_S5_assembly.RAST.CDS.1567_mRNA or PAg1_S5_assembly.RAST.CDS.564) or (PAg1_S5_assembly.RAST.CDS.2860 or PAg1_S5_assembly.RAST.CDS.2860_mRNA or PAg1_S5_assembly.RAST.CDS.3181 or PAg1_S5_assembly.RAST.CDS.3181_mRNA or PAg1_S5_assembly.RAST.CDS.3678 or PAg1_S5_assembly.RAST.CDS.3678_mRNA or PAg1_S5_assembly.RAST.CDS.564)

240. 1,6-anhydrous-N-Acetylmuramate kinase
   H2O + ATP + 1,6-anhydrous-N-Acetylmuramate -> ADP + MurNAc 6-phosphate  (cytosol)
   Genes: (PAg1_S5_assembly.RAST.CDS.1025 or PAg1_S5_assembly.RAST.CDS.1025_mRNA) or PAg1_S5_assembly.RAST.CDS.1025

241. 3-hydroxyacyl-[acyl-carrier-protein] dehydratase (n-C4:0), EC 4.2.1.58
   (R)-3-Hydroxyacyl-[acyl-carrier protein] <-> H2O + But-2-enoyl-[acyl-carrier protein]  (cytosol)
   Genes: PAg1_S5_assembly.RAST.CDS.628

242. lactate oxidation, EC 1.1.2.3
   L-Lactate + Ubiquinone-8 -> Pyruvate + Ubiquinol-8  (cytosol)
   Genes: (PAg1_S5_assembly.RAST.CDS.67 or PAg1_S5_assembly.RAST.CDS.67_mRNA) or PAg1_S5_assembly.RAST.CDS.67

243. isopentadecanoyl-Diacylglycerol kinase, EC 2.7.1.107
   ATP + 1,2-Diisopentadecanoyl-sn-glycerol <-> ADP + 1,2-diisopentadecanoyl-sn-glycerol 3-phosphate  (cytosol)
   Genes: PAg1_S5_assembly.RAST.CDS.2000 or PAg1_S5_assembly.RAST.CDS.2000_mRNA

244. isopentadecanoyl-phosphatidate cytidylyltransferase, EC 2.7.7.41
   CTP + 1,2-diisopentadecanoyl-sn-glycerol 3-phosphate -> PPi + H+ + CDP-1,2-diisopentadecanoylglycerol  (cytosol)
   Genes: PAg1_S5_assembly.RAST.CDS.1505 or PAg1_S5_assembly.RAST.CDS.1505_mRNA or PAg1_S5_assembly.RAST.CDS.1883 or PAg1_S5_assembly.RAST.CDS.1883_mRNA or PAg1_S5_assembly.RAST.CDS.1884 or PAg1_S5_assembly.RAST.CDS.1884_mRNA

245. anteisopentadecanoyl-lipoteichoic acid synthesis (n=24), linked, N-acetylglucosamine substituted, EC 2.7.8.-
   24 UDP-N-acetylglucosamine + Anteisopentadecanoyllipoteichoic acid (n=24), linked, unsubstituted <-> 24 UDP + Anteisopentadecanoyllipoteichoic acid (n=24), linked, N-acetyl-D-glucosamine  (cytosol)
   Genes: PAg1_S5_assembly.RAST.CDS.3757 or PAg1_S5_assembly.RAST.CDS.3757_mRNA

246. diacylglycerol kinase (n-C16:0), EC 2.7.1.107
   ATP + 1,2-Diacyl-sn-glycerol dihexadecanoyl -> ADP + 1,2-dihexadecanoyl-sn-glycerol 3-phosphate  (cytosol)
   Genes: PAg1_S5_assembly.RAST.CDS.2000 or PAg1_S5_assembly.RAST.CDS.2000_mRNA

247. CDP-diacylglycerol synthetase (n-C16:0), EC 2.7.7.41
   CTP + 1,2-dihexadecanoyl-sn-glycerol 3-phosphate -> PPi + H+ + CDP-1,2-dihexadecanoylglycerol  (cytosol)
   Genes: PAg1_S5_assembly.RAST.CDS.1505 or PAg1_S5_assembly.RAST.CDS.1505_mRNA or PAg1_S5_assembly.RAST.CDS.1883 or PAg1_S5_assembly.RAST.CDS.1883_mRNA or PAg1_S5_assembly.RAST.CDS.1884 or PAg1_S5_assembly.RAST.CDS.1884_mRNA

248. CDP-Diacylglycerol pyrophostatase (n-C16:0), EC 3.6.1.26
   H2O + CDP-1,2-dihexadecanoylglycerol -> CMP + H+ + 1,2-dihexadecanoyl-sn-glycerol 3-phosphate  (cytosol)
   Genes: PAg1_S5_assembly.RAST.CDS.1714 or PAg1_S5_assembly.RAST.CDS.1714_mRNA or PAg1_S5_assembly.RAST.CDS.4305 or PAg1_S5_assembly.RAST.CDS.4305_mRNA

249. 14-methyl-trans-pentadec-2-enoyl-ACP:NAD+ oxidoreductase (A-specific), EC 1.3.1.0
   NADH + H+ + 14-methyl-trans-pentadec-2-enoyl-ACP -> NAD + 14-methyl-pentadecanoyl-ACP  (cytosol)
   Genes: PAg1_S5_assembly.RAST.CDS.1318 or PAg1_S5_assembly.RAST.CDS.1318_mRNA

250. Undecaprenyl-diphospho-N-acetylmuramoyl-(N-acetylglucosamine)-, EC 6.3.1.2
   ATP + NH3 + Undecaprenyl-diphospho-N-acetylmuramoyl-(N-acetylglucosamine)-L-alanyl-D-glutamyl-L-lysyl-D-alanyl-D-alanine -> ADP + Phosphate + H+ + Undecaprenyl-diphospho-N-acetylmuramoyl-(N-acetylglucosamine)-L-alanyl-D-glutaminyl-L-lysyl-D-alanyl-D-alanine  (cytosol)
   Genes: PAg1_S5_assembly.RAST.CDS.4370 or PAg1_S5_assembly.RAST.CDS.4370_mRNA

251. 10-methyl-trans-undec-2-enoyl-ACP:NAD+ oxidoreductase (A-specific), EC 1.3.1.0
   NADH + H+ + 10-methyl-trans-undec-2-enoyl-ACP -> NAD + 10-methyl-undecanoyl-ACP  (cytosol)
   Genes: PAg1_S5_assembly.RAST.CDS.1318 or PAg1_S5_assembly.RAST.CDS.1318_mRNA

252. 6-methyl-trans-hept-2-enoyl-ACP:NAD+ oxidoreductase (A-specific), EC 1.3.1.0
   NADH + H+ + 6-methyl-trans-hept-2-enoyl-ACP -> NAD + 6-methyl-heptanoyl-ACP  (cytosol)
   Genes: PAg1_S5_assembly.RAST.CDS.1318 or PAg1_S5_assembly.RAST.CDS.1318_mRNA

253. 11-methyl-3-hydroxy-dodecanoyl-ACP hydro-lyase, EC 4.2.1.0
   11-methyl-3-hydroxy-dodecanoyl-ACP <-> H2O + 11-methyl-trans-dodec-2-enoyl-ACP  (cytosol)
   Genes: PAg1_S5_assembly.RAST.CDS.628 or (PAg1_S5_assembly.RAST.CDS.1500 or PAg1_S5_assembly.RAST.CDS.1500_mRNA)

254. 11-methyl-trans-dodec-2-enoyl-ACP:NAD+ oxidoreductase (A-specific), EC 1.3.1.0
   NADH + H+ + 11-methyl-trans-dodec-2-enoyl-ACP -> NAD + 11-methyl-dodecanoyl-ACP  (cytosol)
   Genes: PAg1_S5_assembly.RAST.CDS.1318 or PAg1_S5_assembly.RAST.CDS.1318_mRNA

255. 6-methyl-3-hydroxy-octanoyl-ACP hydro-lyase, EC 4.2.1.0
   6-methyl-3-hydroxy-octanoyl-ACP <-> H2O + 6-methyl-trans-oct-2-enoyl-ACP  (cytosol)
   Genes: PAg1_S5_assembly.RAST.CDS.628

256. 6-methyl-trans-oct-2-enoyl-ACP:NAD+ oxidoreductase (A-specific), EC 1.3.1.0
   NADH + H+ + 6-methyl-trans-oct-2-enoyl-ACP -> NAD + 6-methyl-octanoyl-ACP  (cytosol)
   Genes: PAg1_S5_assembly.RAST.CDS.1318 or PAg1_S5_assembly.RAST.CDS.1318_mRNA

257. 3-hydroxyacyl-[acyl-carrier-protein] dehydratase (n-C12:1), EC 4.2.1.61
   (R)-3-hydroxy-cis-dodec-5-enoyl-[acyl-carrier protein] <-> H2O + trans-3-cis-5-dodecenoyl-[acyl-carrier protein]  (cytosol)
   Genes: PAg1_S5_assembly.RAST.CDS.628 or (PAg1_S5_assembly.RAST.CDS.1500 or PAg1_S5_assembly.RAST.CDS.1500_mRNA)

258. 3-hydroxyacyl-[acyl-carrier-protein] dehydratase (n-C18:1), EC 4.2.1.61
   (R)-3-hydroxy-cis-vacc-11-enoyl-[acyl-carrier protein] <-> H2O + trans-3-cis-11-vacceoyl-[acyl-carrier protein]  (cytosol)
   Genes: PAg1_S5_assembly.RAST.CDS.628

259. heptosyltransferase III (LPS core synthesis)
   ADP-L-glycero-D-manno-heptose + phospho-heptosyl-heptosyl-kdo2-lipidA <-> ADP + heptosyl-phospho-heptosyl-heptosyl-kdo2-lipidA  (cytosol)
   Genes: PAg1_S5_assembly.RAST.CDS.4331 or PAg1_S5_assembly.RAST.CDS.4331_mRNA

260. glucosyltransferase I (LPS core synthesis)
   UDP-glucose + inner core oligosaccharide lipid A <-> UDP + 4 H+ + glucosyl-inner core oligosaccharide lipid A  (cytosol)
   Genes: PAg1_S5_assembly.RAST.CDS.4332 or PAg1_S5_assembly.RAST.CDS.4332_mRNA

261. galactosyltransferase I (LPS core synthesis)
   UDP-glucose + glucosyl-inner core oligosaccharide lipid A <-> UDP + galactosyl-glucosyl-inner core oligosaccharide lipid A  (cytosol)
   Genes: PAg1_S5_assembly.RAST.CDS.2933 or PAg1_S5_assembly.RAST.CDS.2933_mRNA

262. 14-methyl-3-hydroxy-hexa-decanoyl-ACP hydro-lyase, EC 4.2.1.0
   14-methyl-3-hydroxy-hexa-decanoyl-ACP <-> H2O + 14-methyl-trans-hexa-dec-2-enoyl-ACP  (cytosol)
   Genes: PAg1_S5_assembly.RAST.CDS.628 or (PAg1_S5_assembly.RAST.CDS.1500 or PAg1_S5_assembly.RAST.CDS.1500_mRNA)

263. 14-methyl-trans-hexa-dec-2-enoyl-ACP:NAD+ oxidoreductase (A-specific), EC 1.3.1.0
   NADH + H+ + 14-methyl-trans-hexa-dec-2-enoyl-ACP -> NAD + 14-methyl-hexa-decanoyl-ACP  (cytosol)
   Genes: PAg1_S5_assembly.RAST.CDS.1318 or PAg1_S5_assembly.RAST.CDS.1318_mRNA

264. aminopeptidase, EC 3.4.13.18
   H2O + Ala-Leu -> L-Alanine + L-Leucine  (cytosol)
   Genes: (PAg1_S5_assembly.RAST.CDS.1512 or PAg1_S5_assembly.RAST.CDS.1512_mRNA or PAg1_S5_assembly.RAST.CDS.2173 or PAg1_S5_assembly.RAST.CDS.2173_mRNA) or (PAg1_S5_assembly.RAST.CDS.1765 or PAg1_S5_assembly.RAST.CDS.1765_mRNA) or (PAg1_S5_assembly.RAST.CDS.611 or PAg1_S5_assembly.RAST.CDS.611_mRNA) or PAg1_S5_assembly.RAST.CDS.529 or (PAg1_S5_assembly.RAST.CDS.3583 or PAg1_S5_assembly.RAST.CDS.3583_mRNA) or PAg1_S5_assembly.RAST.CDS.529

265. 15-methyl-3-hydroxy-hexa-decanoyl-ACP hydro-lyase, EC 4.2.1.0
   15-methyl-3-hydroxy-hexa-decanoyl-ACP <-> H2O + 15-methyl-trans-hexa-dec-2-enoyl-ACP  (cytosol)
   Genes: PAg1_S5_assembly.RAST.CDS.628 or (PAg1_S5_assembly.RAST.CDS.1500 or PAg1_S5_assembly.RAST.CDS.1500_mRNA)

266. 15-methyl-trans-hexa-dec-2-enoyl-ACP:NAD+ oxidoreductase (A-specific), EC 1.3.1.0
   NADH + H+ + 15-methyl-trans-hexa-dec-2-enoyl-ACP -> NAD + 15-methyl-hexa-decanoyl-ACP  (cytosol)
   Genes: PAg1_S5_assembly.RAST.CDS.1318 or PAg1_S5_assembly.RAST.CDS.1318_mRNA

267. FACOAL170(anteiso), EC 6.2.1.3
   ATP + CoA + fa12 -> PPi + AMP + fa12coa  (cytosol)
   Genes: PAg1_S5_assembly.RAST.CDS.1425 or PAg1_S5_assembly.RAST.CDS.1425_mRNA

268. fatty-acid-CoA thioesterase (tetradecenoate)
   H2O + Tetradecenoyl-CoA -> CoA + 2 H+ + tetradecenoate  (cytosol)
   Genes: PAg1_S5_assembly.RAST.CDS.159 or PAg1_S5_assembly.RAST.CDS.159_mRNA

269. 3-hydroxyacyl-[acyl-carrier-protein] dehydratase (n-C16:1), EC 4.2.1.61
   (R)-3-hydroxy-cis-palm-9-eoyl-[acyl-carrier protein] <-> H2O + trans-3-cis-9-palmitoleoyl-[acyl-carrier protein]  (cytosol)
   Genes: PAg1_S5_assembly.RAST.CDS.628

270. polyphosphate kinase, EC 2.7.4.1
   ATP + Phosphate <-> ADP + PPi  (cytosol)
   Genes: PAg1_S5_assembly.RAST.CDS.3613 or PAg1_S5_assembly.RAST.CDS.3613_mRNA

271. dTDP-6-deoxy-L-mannose:NADP+ 4-oxidoreductase, EC 1.1.1.133
   NADP + GDP-L-rhamnose <-> NADPH + H+ + GDP-4-oxo-L-rhamnose  (cytosol)
   Genes: PAg1_S5_assembly.RAST.CDS.2765 or PAg1_S5_assembly.RAST.CDS.2765_mRNA

272. isohexadecanoyl-Diacylglycerol kinase, EC 2.7.1.107
   ATP + 1,2-Diisohexadecanoyl-sn-glycerol -> ADP + 1,2-diisohexadecanoyl-sn-glycerol 3-phosphate  (cytosol)
   Genes: PAg1_S5_assembly.RAST.CDS.2000 or PAg1_S5_assembly.RAST.CDS.2000_mRNA

273. isohexadecanoyl-phosphatidate cytidylyltransferase, EC 2.7.7.41
   CTP + 1,2-diisohexadecanoyl-sn-glycerol 3-phosphate -> PPi + H+ + CDP-1,2-diisohexadecanoylglycerol  (cytosol)
   Genes: PAg1_S5_assembly.RAST.CDS.1505 or PAg1_S5_assembly.RAST.CDS.1505_mRNA or PAg1_S5_assembly.RAST.CDS.1883 or PAg1_S5_assembly.RAST.CDS.1883_mRNA or PAg1_S5_assembly.RAST.CDS.1884 or PAg1_S5_assembly.RAST.CDS.1884_mRNA

274. Lysophospholipase L2 (2-acylglycerophosphoglycerol, n-C14:1), EC 3.1.1.5
   H2O + 2-Acyl-sn-glycero-3-phosphoglycerol tetradec-7-enoyl -> H+ + Glycerophosphoglycerol + tetradecenoate  (cytosol)
   Genes: PAg1_S5_assembly.RAST.CDS.2271 or (PAg1_S5_assembly.RAST.CDS.3727 or PAg1_S5_assembly.RAST.CDS.3727_mRNA)

275. iron (III) dicitrate transport via ABC system
   H2O [cytosol] + ATP [cytosol] + 2 Citrate [extracellular] + fe3 [extracellular] -> ADP [cytosol] + Phosphate [cytosol] + H+ [cytosol] + 2 Citrate [cytosol] + fe3 [cytosol]
   Genes: PAg1_S5_assembly.RAST.CDS.2702 or PAg1_S5_assembly.RAST.CDS.2702_mRNA

276. diacylglycerol kinase (n-C18:0), EC 2.7.1.107
   ATP + 1,2-Diacyl-sn-glycerol dioctadecanoyl -> ADP + 1,2-dioctadecanoyl-sn-glycerol 3-phosphate  (cytosol)
   Genes: PAg1_S5_assembly.RAST.CDS.2000 or PAg1_S5_assembly.RAST.CDS.2000_mRNA

277. CDP-diacylglycerol synthetase (n-C18:0), EC 2.7.7.41
   CTP + 1,2-dioctadecanoyl-sn-glycerol 3-phosphate -> PPi + H+ + CDP-1,2-dioctadecanoylglycerol  (cytosol)
   Genes: PAg1_S5_assembly.RAST.CDS.1505 or PAg1_S5_assembly.RAST.CDS.1505_mRNA or PAg1_S5_assembly.RAST.CDS.1883 or PAg1_S5_assembly.RAST.CDS.1883_mRNA or PAg1_S5_assembly.RAST.CDS.1884 or PAg1_S5_assembly.RAST.CDS.1884_mRNA

278. CDP-Diacylglycerol pyrophostatase (n-C18:0), EC 3.6.1.26
   H2O + CDP-1,2-dioctadecanoylglycerol -> CMP + H+ + 1,2-dioctadecanoyl-sn-glycerol 3-phosphate  (cytosol)
   Genes: PAg1_S5_assembly.RAST.CDS.1714 or PAg1_S5_assembly.RAST.CDS.1714_mRNA or PAg1_S5_assembly.RAST.CDS.4305 or PAg1_S5_assembly.RAST.CDS.4305_mRNA

279. NADH:hydrogen-peroxide oxidoreductase, EC 1.11.1.1
   NADH + H2O2 + H+ -> 2 H2O + NAD  (cytosol)
   Genes: (PAg1_S5_assembly.RAST.CDS.2723 or PAg1_S5_assembly.RAST.CDS.2723_mRNA) and PAg1_S5_assembly.RAST.CDS.2723 and (PAg1_S5_assembly.RAST.CDS.2722 or PAg1_S5_assembly.RAST.CDS.2722_mRNA)